AGORA2 Streptococcus agalactiae GB00601, a genome-scale metabolic model of Streptococcus agalactiae GB00601: subsystems with one or two reactions

- 2-Hydroxymuconate <=> 4-Oxalocrotonate in the cytosol. 4-oxalocrotonate tautomerase (EC 5.3.2.6), encoded by SAG0332_RS114200.
- 2-Carboxy-2,5-dihydro-5-oxofuran-2-acetate + proton => 5-Oxo-4,5-dihydrofuran-2-acetate + Carbon dioxide in the cytosol. 4-carboxymuconolactone decarboxylase (EC 4.1.1.44), encoded by SAG0332_RS116290 or QOR44_RS02390.
Subsystem: Benzoate degradation

- ATP + Dimethylallyl diphosphate + proton <=> Isopentenyladenosine-5-triphosphate + Diphosphate in the cytosol. 2-Isopentenyl-diphosphate:ATP delta2-isopentenyltransferase, encoded by SAG0332_RS114375 or WP_000690163.1.
- ADP + Dimethylallyl diphosphate + proton <=> Isopnetenyladenosine-5-diphosphate + Diphosphate in the cytosol. 2-Isopentenyl-diphosphate:ADP delta2-isopentenyltransferase, encoded by SAG0332_RS114375 or WP_000690163.1.
Subsystem: Zeatin biosynthesis

- (Hydroxymethylphenyl)succinyl-CoA + Nicotinamide adenine dinucleotide <=> Benzoylsuccinyl-CoA + proton + Nicotinamide adenine dinucleotide - reduced in the cytosol. (3S)-3-Hydroxyacyl-CoA:NAD+ oxidoreductase, encoded by SAG0332_RS112955.
- 4-Methylmuconolactone <=> 3-Methylmuconolactone in the cytosol. 4-Carboxymethyl-4-methylbut-2-en-1,4-olide methylmutase, encoded by WP_001875905.1.
Subsystem: Toluene degradation

- 3-hydroxypropanoyl-CoA(4-) <=> Water + acryloyl-CoA(4-) in the cytosol. 3-Hydroxypropionyl-CoA hydro-lyase, encoded by WP_000667365.1.
Subsystem: Carbon fixation pathways in prokaryotes

- 4-nitrophenyl phosphate(2-) + Water => proton + hydrogenphosphate + 4-Hydroxynitrobenzene, p-Nitrophenol in the cytosol. 4-Nitrophenyl phosphate phosphohydrolase (EC 3.1.3.1, 3.1.3.2, 3.1.3.41), encoded by QOR44_RS06790.
- Benzaldehyde cyanohydrin <=> Benzaldehyde + hydrogen cyanide in the cytosol. Mandelonitrile benzaldehyde-lyase, encoded by WP_000934330.1.
Subsystem: Aminobenzoate degradation

- CMP-N-acetyl-beta-neuraminate(2-) + alpha-N-acetylneuraminosyl-(2->3)-beta-D-galactosyl-(1->4)-beta-D-glucosylceramide(1-) <=> CMP + GD3 + proton in the cytosol. CMP-N-acetylneuraminate:alpha-N-acetylneuraminyl-2,3-beta-D-galactoside alpha-2,8-N-acetylneuraminyltransferase, encoded by SAG0332_RS116740.
- alpha-N-Acetylneuraminyl-2,3-beta-D-galactosyl-R + CMP-N-acetyl-beta-neuraminate(2-) <=> alpha-N-Acetylneuraminyl-2,8-alpha-N-acetylneuraminyl-2,3-beta-D- galactosyl-R + CMP + proton in the cytosol. CMP-N-acetylneuraminate:alpha-N-acetylneuraminyl-2,3-beta-D-galactoside alpha-2,8-N-acetylneuraminyltransferase, encoded by SAG0332_RS116740.
Subsystem: N-glycan degradation

- L-ascorbate-6-phosphate + Water => 3-keto-L-gulonate-6-phosphate + proton in the cytosol. L-ascorbate 6-phosphate lactonase (EC 3.1.1.-), encoded by SAG0332_RS114575.
- D-Galactarate => 5-Dehydro-4-deoxy-D-glucarate + Water in the cytosol. galactarate dehydratase (EC 4.2.1.42), encoded by WP_000277598.1 or SAG0332_RS118995 or SAG0332_RS120410.
Subsystem: Ascorbate and aldarate metabolism

- Holocarboxylase (biotin covalent bound to Lys residue of apoC) + ATP + Bicarbonate => ADP + Carboxybiotin-carboxyl-carrier protein + proton + hydrogenphosphate in the cytosol. biotin-carboxyl-carrier-protein:carbon-dioxide ligase (ADP-forming), encoded by (SAG0332_RS119640 and SAG0332_RS119630 and SAG0332_RS111705 and unknown gene) or WP_001048172.1.
- S-Adenosyl-L-methionine + Dethiobiotin + Sulfur => Biotin + 5-Deoxyadenosine + proton + L-methionine in the cytosol. Biotin synthase (EC 2.8.1.6), encoded by 1154923.3.828.peg.
Subsystem: Biotin metabolism

- Biuret + Water <=> Allophanate + Ammonium in the cytosol. biuret amidohydrolase, encoded by SAG0332_RS119130 or SAG0332_RS117805 or WP_000594935.1 or def.
- Biuret + Water + proton <=> Carbon dioxide + Ammonium + Urea in the cytosol. Biuret amidohydrolase, encoded by SAG0332_RS119130 or SAG0332_RS117805 or WP_000594935.1 or def.
Subsystem: Atrazine degradation

- (3S)-Citryl-CoA <=> Acetyl-CoA + proton + Oxaloacetate in the cytosol. (3S)-citryl-CoA oxaloacetate-lyase (acetyl-CoA-forming), encoded by SAG0332_RS112300.
- 2-Oxobutanoate + Carbon dioxide <=> proton + Methyloxaloacetate in the cytosol. methyloxaloacetate carboxy-lyase (2-oxobutanoate-forming), encoded by WP_000348826.1 or SAG0332_RS119175.
Subsystem: C5-branched dibasic acid metabolism

- 25(S)-trihydroxycoprostanoyl-CoA + Nicotinamide adenine dinucleotide <=> 3a,7a-Dihydroxy-5b-24-oxocholestanoyl-CoA + proton + Nicotinamide adenine dinucleotide - reduced in the cytosol. 3alpha,7alpha,24-trihydroxy-5beta-cholestanoyl-CoA oxidoreductase (NAD), encoded by SAG0332_RS112955.
Subsystem: Steroid metabolism

- L-Glutamyl-tRNA(Glu) + proton + Nicotinamide adenine dinucleotide phosphate - reduced => L-Glutamate 1-semialdehyde + Nicotinamide adenine dinucleotide phosphate + tRNA (Glu) in the cytosol. glutamyl-tRNA reductase (EC 1.2.1.70), no gene assigned.
- ATP + L-glutamate + tRNA (Glu) => AMP + L-Glutamyl-tRNA(Glu) + Diphosphate in the cytosol. Glutamyl-tRNA synthetase (EC 6.1.1.17), encoded by SAG0332_RS113935.
Subsystem: tRNA Charging

- Water + sphingomyelin betaine => choline phosphate(1-) + N-acylsphingosine + proton in the cytosol. Sphingomyelin Phosphodiesterase (EC 3.1.4.12), encoded by SAG0332_RS118025 or WP_000033934.1.
Subsystem: Sphingolipid metabolism

- Water + Isochorismate => 2,3-Dihydro-2,3-dihydroxybenzoate + Pyruvate in the cytosol. isochorismatase (EC 3.3.2.1), encoded by WP_000158743.1 or SAG0332_RS112890 or WP_000128167.1.
Subsystem: Biosynthesis of siderophore group nonribosomal peptides

- CTP + 3-Deoxy-D-manno-2-octulosonate => CMP-3-deoxy-D-manno-octulosonate + Diphosphate in the cytosol. 3-deoxy-manno-octulosonate cytidylyltransferase (EC 2.7.7.38), encoded by SAG0332_RS117900 or QOR44_RS09075.
- dTDP-4-dehydro-6-deoxy-L-mannose(2-) + proton + Nicotinamide adenine dinucleotide phosphate - reduced <=> dTDP-L-rhamnose + Nicotinamide adenine dinucleotide phosphate in the cytosol. dTDP-4-dehydrorhamnose reductase, reversible (EC 1.1.1.133), encoded by SAG0332_RS119035 or SAG0332_RS119035.
Subsystem: Lipopolysaccharide biosynthesis

- Protein serine <=> [Protein]-D-serine in the cytosol. [Protein]-L-serine epimerase, encoded by SAG0332_RS112615 or racE.
- ATP + Protein histidine => ADP + proton + Protein N-pros-phosphohistidine in the cytosol. ATP:protein-L-histidine N(pi)-phosphotransferase, encoded by WP_000047535.1 or SAG0332_RS120025.
Subsystem: Histone phosphorylation

- cis-2-Methyl-5-isopropylhexa-2,5-dienal + Water + Nicotinamide adenine dinucleotide <=> cis-2-Methyl-5-isopropylhexa-2,5-dienoic acid + 2 proton + Nicotinamide adenine dinucleotide - reduced in the cytosol. cis-2-Methyl-5-isopropylhexa-2,5-dienal dehydrogenase, encoded by WP_000542452.1 or SAG0332_RS117055.
- Water + Nicotinamide adenine dinucleotide + trans-2-Methyl-5-isopropylhexa-2,5-dienal <=> 2 proton + Nicotinamide adenine dinucleotide - reduced + trans-2-Methyl-5-isopropylhexa-2,5-dienoic acid in the cytosol. trans-2-Methyl-5-isopropylhexa-2,5-dienal dehydrogenase, encoded by SAG0332_RS117055 or WP_000542452.1.
Subsystem: Limonene and pinene degradation

- Water + N-Methyl-2-oxoglutaramate <=> 2-Oxoglutarate + methylammonium in the cytosol. N-Methyl-2-oxoglutaramate methylamidohydrolase, encoded by WP_000824611.1 or WP_000392204.1 or WP_000231320.1.
Subsystem: Primary amine metabolism

- ITP(3-) + Oxaloacetate => Carbon dioxide + IDP(3-) + Phosphoenolpyruvate in the cytosol. ITP oxaloacetate carboxy lyase adding ITP phosphoenolpyruvate forming, irreversible, encoded by WP_000595815.1 or SAG0332_RS114135.
Subsystem: Citric acid cycle

- proton + Oxaloacetate => Carbon dioxide + Pyruvate in the cytosol. Oxaloacetate Decarboxylase (EC 1.1.1.38, 1.1.1.40, 4.1.1.-, 4.1.1.3), encoded by SAG0332_RS119175 or WP_000348826.1.
- ATP + D-glycerate => 3-Phospho-D-glycerate + ADP + proton in the cytosol. ATP:(R)-Glycerate 3-Phosphotransferase Ec:2.7.1.31, encoded by SAG0332_RS118250 or SAG0332_RS0110595 or WP_000869898.1 or SAG0332_RS111535 or SAG0332_RS117145.
Subsystem: Unassigned

- (Z)-Phenylacetaldehyde oxime <=> Benzyl cyanide + Water in the cytosol. (Z)-phenylacetaldehyde-oxime hydro-lyase, encoded by SAG0332_RS113010 or WP_000625941.1 or WP_000369172.1.
Subsystem: Cyanoamino acid metabolism

- Water + Diphosphate => proton + 2 hydrogenphosphate in the cytosol. Inorganic Diphosphatase (EC 3.6.1.1), encoded by SAG0332_RS118905 or WP_000036015.1.
Subsystem: Oxidative phosphorylation

- ATP + Lipoate <=> lipoyl-AMP(1-) + Diphosphate in the cytosol. RE1944 (EC 2.3.1.65), encoded by SAG0332_RS111950 or SAG0332_RS114095.
Subsystem: Lipoate metabolism

- Water + Se-Adenosylselenohomocysteine => Adenosine + Selenohomocysteine in the cytosol. Se-Adenosylselenohomocysteine Hydrolase (EC 3.3.1.1), encoded by WP_000128167.1 or SAG0332_RS112890 or WP_000158743.1.
- ATP + proton + selenate => Adenylylselenate + Diphosphate in the cytosol. Selenate Adenylyltransferase (EC 2.7.7.4), encoded by WP_000802346.1.
Subsystem: Selenoamino acid metabolism

- 2 proton + 2 superoxide => Hydrogen peroxide + O2 in the cytosol. Superoxide Dismutase (EC 1.15.1.1), encoded by SAG0332_RS111510.
- Hydrogen peroxide + Reduced thioredoxin => 2 Water + Oxidized thioredoxin in the cytosol. hydrogen peroxide reductase (thioredoxin) (EC 1.11.1.7), encoded by SAG0332_RS113170.
Subsystem: ROS detoxification

- Water + Hypotaurine + Nicotinamide adenine dinucleotide <=> proton + Nicotinamide adenine dinucleotide - reduced + Taurine in the cytosol. Hypotaurine:NAD+ Oxidoreductase, encoded by WP_000043888.1.
- L-arginine + Taurine <=> Ornithine + Taurocyamine in the cytosol. L-arginine:taurine amidinotransferase, encoded by SAG0332_RS114530 or fsa or SAG0332_RS113345.
Subsystem: Taurine and hypotaurine metabolism

- ATP + Dephospho-CoA + proton <=> Adenine + 2-(5-triphosphoribosyl)-3-dephospho-CoA in the cytosol. triphosphoribosyl-dephospho-CoA synthase, encoded by upp or WP_000155910.1 or SAG0332_RS118740 or SAG0332_RS112545.
- Water + Peptide-L-methionine + Oxidized thioredoxin <=> Peptide-L-methionine (R)-S-oxide + Reduced thioredoxin in the cytosol. Peptide-methionine thioredoxin-disulfide S-oxidoreductase, encoded by SAG0332_RS117705.
Subsystem: Others

- N-[(R)-pantothenoyl]-L-cysteinate + ATP <=> N-((R)-4-Phosphopantothenoyl)-L-cysteine + ADP + proton in the cytosol. ATP:Pantothenate 4-Phosphotransferase (EC 2.7.1.33), encoded by SAG0332_RS117615.
Subsystem: CoA catabolism

- Nicotinamide adenine dinucleotide + 5beta-cholestane-3alpha,7alpha,26-triol <=> proton + Nicotinamide adenine dinucleotide - reduced + 3alpha,7alpha-dihydroxy-5beta-cholestan-26-al in the cytosol. Alcohol Dehydrogenase Bile Acid Biosynthesis, encoded by SAG0332_RS116025 or QOR44_RS07990 or SAG0332_RS116030.
Subsystem: Bile acid synthesis